# Biosynthesis of cofactors - Roseibium algicola (part 1 of 2)
KEGG pathway lagg01240
Organism: Roseibium algicola (Prokaryotes > Bacteria > Alphaproteobacteria > Roseibium)
Derived from the reference map by orthology, which does not show that the pathway is active here.
Class: Pathway map

## Tetrahydrofolate biosynthesis, GTP => THF (module M00126, complete in this genome)
1) GTP => Formamidopyrimidine nucleoside triphosphate. GTP + H2O <=> Formamidopyrimidine nucleoside triphosphate (R00428, EC 3.5.4.16). Catalysed by GTP cyclohydrolase IA: B0E33_24195.
2) Formamidopyrimidine nucleoside triphosphate => 2,5-Diaminopyrimidine nucleoside triphosphate. Formamidopyrimidine nucleoside triphosphate + H2O <=> 2,5-Diaminopyrimidine nucleoside triphosphate + Formate (R05046, EC 3.5.4.16). Catalysed by GTP cyclohydrolase IA: B0E33_24195.
3) 2,5-Diaminopyrimidine nucleoside triphosphate <=> 2,5-Diamino-6-(5'-triphosphoryl-3',4'-trihydroxy-2'-oxopentyl)-amino-4-oxopyrimidine (R05048, EC 3.5.4.16). Catalysed by GTP cyclohydrolase IA: B0E33_24195.
4) 2,5-Diamino-6-(5'-triphosphoryl-3',4'-trihydroxy-2'-oxopentyl)-amino-4-oxopyrimidine => 7,8-Dihydroneopterin 3'-triphosphate. 7,8-Dihydroneopterin 3'-triphosphate + H2O <=> 2,5-Diamino-6-(5'-triphosphoryl-3',4'-trihydroxy-2'-oxopentyl)-amino-4-oxopyrimidine (R04639, EC 3.5.4.16). Catalysed by GTP cyclohydrolase IA: B0E33_24195.
5) 7,8-Dihydroneopterin 3'-triphosphate => Dihydroneopterin phosphate. Reaction R04638. No gene is listed for this step.
6) Dihydroneopterin phosphate => 7,8-Dihydroneopterin. Reaction R04621. No gene is listed for this step.
- Alternative to steps 5-6: 7,8-Dihydroneopterin 3'-triphosphate => 7,8-Dihydroneopterin. 7,8-Dihydroneopterin 3'-triphosphate + 3 H2O <=> 7,8-Dihydroneopterin + 3 Orthophosphate (R04620, EC 3.1.3.1). Catalysed by alkaline phosphatase: B0E33_16900; alkaline phosphatase D: B0E33_14140.
7) 7,8-Dihydroneopterin => 6-(Hydroxymethyl)-7,8-dihydropterin. 7,8-Dihydroneopterin <=> Glycolaldehyde + 6-(Hydroxymethyl)-7,8-dihydropterin (R03504, EC 4.1.2.25). Catalysed by 7,8-dihydroneopterin aldolase/epimerase/oxygenase: B0E33_15460.
8) 6-(Hydroxymethyl)-7,8-dihydropterin => 6-Hydroxymethyl-7,8-dihydropterin diphosphate. ATP + 6-(Hydroxymethyl)-7,8-dihydropterin <=> AMP + 6-Hydroxymethyl-7,8-dihydropterin diphosphate (R03503, EC 2.7.6.3). Catalysed by 2-amino-4-hydroxy-6-hydroxymethyldihydropteridine diphosphokinase: B0E33_14150.
9) From the product of step 7: 6-(Hydroxymethyl)-7,8-dihydropterin => Dihydropteroate. 6-(Hydroxymethyl)-7,8-dihydropterin + 4-Aminobenzoate <=> Dihydropteroate + H2O (R03066, EC 2.5.1.15). Catalysed by dihydropteroate synthase: B0E33_14145, B0E33_15465.
10) From the product of step 8: 6-Hydroxymethyl-7,8-dihydropterin diphosphate => Dihydropteroate. 6-Hydroxymethyl-7,8-dihydropterin diphosphate + 4-Aminobenzoate <=> Diphosphate + Dihydropteroate (R03067, EC 2.5.1.15). Catalysed by dihydropteroate synthase: B0E33_14145, B0E33_15465.
11) Dihydropteroate => Dihydrofolate. ATP + Dihydropteroate + L-Glutamate <=> ADP + Orthophosphate + Dihydrofolate (R02237, EC 6.3.2.12, 6.3.2.17). Catalysed by dihydrofolate synthase / folylpolyglutamate synthase: B0E33_12190.
12) Dihydrofolate <=> Tetrahydrofolate. Tetrahydrofolate + NAD+ <=> Dihydrofolate + NADH + H+ (R00936, EC 1.5.1.3). Catalysed by dihydrofolate reductase: B0E33_21390. Alternatively: Tetrahydrofolate + NADP+ <=> Dihydrofolate + NADPH + H+ (R00939, EC 1.5.1.3). Catalysed by dihydrofolate reductase: B0E33_21390.

## NAD biosynthesis, aspartate => quinolinate => NAD (module M00115, complete in this genome)
1) L-Aspartate => Iminoaspartate. L-Aspartate + Oxygen <=> Iminoaspartate + Hydrogen peroxide (R00481, EC 1.4.3.16). Catalysed by L-aspartate oxidase: B0E33_05980. Alternatively: L-Aspartate + NAD+ <=> Iminoaspartate + NADH + H+ (R07410, EC 1.4.1.21). Catalysed by aspartate dehydrogenase: B0E33_20675. Alternatively: L-Aspartate + NADP+ <=> Iminoaspartate + NADPH + H+ (R07407, EC 1.4.1.21). Catalysed by aspartate dehydrogenase: B0E33_20675.
2) Iminoaspartate => Quinolinate. Quinolinate + 2 H2O + Orthophosphate <=> Iminoaspartate + Glycerone phosphate (R04292, EC 2.5.1.72). Catalysed by quinolinate synthase: B0E33_05985.
3) Quinolinate => Nicotinate D-ribonucleotide. Nicotinate D-ribonucleotide + Diphosphate + CO2 <=> Quinolinate + 5-Phospho-alpha-D-ribose 1-diphosphate (R03348, EC 2.4.2.19). Catalysed by nicotinate-nucleotide pyrophosphorylase (carboxylating): B0E33_05975.
4) Nicotinate D-ribonucleotide => Deamino-NAD+. ATP + Nicotinate D-ribonucleotide <=> Diphosphate + Deamino-NAD+ (R03005, EC 2.7.7.18). Catalysed by nicotinate-nucleotide adenylyltransferase: B0E33_04695.
5) Deamino-NAD+ => NAD+. ATP + Deamino-NAD+ + Ammonia <=> AMP + Diphosphate + NAD+ (R00189, EC 6.3.1.5). Catalysed by NAD+ synthase: B0E33_00945.

## Pyrimidine ribonucleotide biosynthesis, UMP => UDP/UTP,CDP/CTP (module M00052, complete in this genome)
1) UMP <=> UDP. ATP + UMP <=> ADP + UDP (R00158, EC 2.7.4.22). Catalysed by uridylate kinase: B0E33_25655.
2) UDP <=> UTP. ATP + UDP <=> ADP + UTP (R00156, EC 2.7.4.6). Catalysed by nucleoside-diphosphate kinase: B0E33_00555.
3) UTP => CTP. ATP + UTP + Ammonia <=> ADP + Orthophosphate + CTP (R00571, EC 6.3.4.2). Catalysed by CTP synthase: B0E33_26085. Alternatively: ATP + UTP + L-Glutamine + H2O <=> ADP + Orthophosphate + CTP + L-Glutamate (R00573, EC 6.3.4.2). Catalysed by CTP synthase: B0E33_26085.
4) CTP <=> CDP. ATP + CDP <=> ADP + CTP (R00570, EC 2.7.4.6). Catalysed by nucleoside-diphosphate kinase: B0E33_00555.

## Coenzyme A biosynthesis, pantothenate => CoA (module M00120, complete in this genome)
1) Pantothenate => D-4'-Phosphopantothenate. ATP + Pantothenate <=> ADP + D-4'-Phosphopantothenate (R03018, EC 2.7.1.33). Catalysed by type I pantothenate kinase: B0E33_12110.
2) D-4'-Phosphopantothenate => (R)-4'-Phosphopantothenoyl-L-cysteine. CTP + D-4'-Phosphopantothenate + L-Cysteine <=> CMP + Diphosphate + (R)-4'-Phosphopantothenoyl-L-cysteine (R04231, EC 6.3.2.5). Catalysed by phosphopantothenoylcysteine decarboxylase / phosphopantothenate---cysteine ligase: B0E33_11800.
3) (R)-4'-Phosphopantothenoyl-L-cysteine => Pantetheine 4'-phosphate. (R)-4'-Phosphopantothenoyl-L-cysteine <=> Pantetheine 4'-phosphate + CO2 (R03269, EC 4.1.1.36). Catalysed by phosphopantothenoylcysteine decarboxylase / phosphopantothenate---cysteine ligase: B0E33_11800.
4) Pantetheine 4'-phosphate => Dephospho-CoA. ATP + Pantetheine 4'-phosphate <=> Diphosphate + Dephospho-CoA (R03035, EC 2.7.7.3). Catalysed by pantetheine-phosphate adenylyltransferase: B0E33_26655.
5) Dephospho-CoA => CoA. ATP + Dephospho-CoA <=> ADP + CoA (R00130, EC 2.7.1.24). Catalysed by dephospho-CoA kinase: B0E33_12305.

## Adenine ribonucleotide biosynthesis, IMP => ADP,ATP (module M00049, complete in this genome)
1) IMP => N6-(1,2-Dicarboxyethyl)-AMP. GTP + IMP + L-Aspartate <=> GDP + Orthophosphate + N6-(1,2-Dicarboxyethyl)-AMP (R01135, EC 6.3.4.4). Catalysed by adenylosuccinate synthase: B0E33_16495.
2) N6-(1,2-Dicarboxyethyl)-AMP => AMP. N6-(1,2-Dicarboxyethyl)-AMP <=> Fumarate + AMP (R01083, EC 4.3.2.2). Catalysed by adenylosuccinate lyase: B0E33_23190.
3) AMP => ADP. ATP + AMP <=> 2 ADP (R00127, EC 2.7.4.3). Catalysed by adenylate kinase: B0E33_24705.
4) ADP => ATP. ATP + NDP <=> ADP + Nucleoside triphosphate (R00331, EC 2.7.4.6). Catalysed by nucleoside-diphosphate kinase: B0E33_00555.

## C1-unit interconversion, prokaryotes (module M00140, complete in this genome)
1) Tetrahydrofolate => 5,10-Methylenetetrahydrofolate. 5,10-Methylenetetrahydrofolate + Glycine + H2O <=> Tetrahydrofolate + L-Serine (R00945, EC 2.1.2.1). Catalysed by glycine hydroxymethyltransferase: glyA (B0E33_01805), B0E33_05040.
2) 5,10-Methylenetetrahydrofolate <=> 5,10-Methenyltetrahydrofolate. 5,10-Methylenetetrahydrofolate + NADP+ <=> 5,10-Methenyltetrahydrofolate + NADPH (R01220, EC 1.5.1.5). Catalysed by methylenetetrahydrofolate dehydrogenase (NADP+) / methenyltetrahydrofolate cyclohydrolase: B0E33_28020.
3) 5,10-Methenyltetrahydrofolate <=> 10-Formyltetrahydrofolate. 5,10-Methenyltetrahydrofolate + H2O <=> 10-Formyltetrahydrofolate + H+ (R01655, EC 3.5.4.9). Catalysed by methylenetetrahydrofolate dehydrogenase (NADP+) / methenyltetrahydrofolate cyclohydrolase: B0E33_28020.
4) 10-Formyltetrahydrofolate => Tetrahydrofolate. Tetrahydrofolate + Formate + ATP <=> ADP + Orthophosphate + 10-Formyltetrahydrofolate (R00943, EC 6.3.4.3). Catalysed by formate--tetrahydrofolate ligase: B0E33_01140.

## Glutathione biosynthesis, glutamate => glutathione (module M00118, complete in this genome)
1) L-Glutamate => gamma-L-Glutamyl-L-cysteine. ATP + L-Glutamate + L-Cysteine <=> ADP + Orthophosphate + gamma-L-Glutamyl-L-cysteine (R00894, EC 6.3.2.2). Catalysed by glutamate---cysteine ligase: B0E33_06875.
2) gamma-L-Glutamyl-L-cysteine => Glutathione. ATP + gamma-L-Glutamyl-L-cysteine + Glycine <=> ADP + Orthophosphate + Glutathione (R00497, EC 6.3.2.3). Catalysed by glutathione synthase: B0E33_11780.

## Lipoic acid biosynthesis, plants and bacteria, octanoyl-ACP => dihydrolipoyl-E2/H (module M00881, complete in this genome)
1) Octanoyl-[acp] => [Lipoyl-carrier protein E2]-N6-octanoyl-L-lysine. Reaction R12427. No gene is listed for this step.
2) [Lipoyl-carrier protein E2]-N6-octanoyl-L-lysine => Enzyme N6-(dihydrolipoyl)lysine. [Lipoyl-carrier protein E2]-N6-octanoyl-L-lysine + [Fe-S] cluster scaffold protein carrying a [4Fe-4S]2+ cluster + 2 S-Adenosyl-L-methionine + 2 Reduced [2Fe-2S] ferredoxin + 8 H+ <=> Enzyme N6-(dihydrolipoyl)lysine + [Fe-S] cluster scaffold protein + 2 Hydrogen sulfide + 4 Fe2+ + 2 L-Methionine + 2 5'-Deoxyadenosine + 2 Oxidized [2Fe-2S] ferredoxin (R12423, EC 2.8.1.8). Catalysed by lipoyl synthase: B0E33_26220.
3) From the substrate of step 1: Octanoyl-[acp] => [Glycine cleavage system H]-N6-octanoyl-L-lysine. Reaction R12428. No gene is listed for this step.
4) [Glycine cleavage system H]-N6-octanoyl-L-lysine => Dihydrolipoylprotein. [Glycine cleavage system H]-N6-octanoyl-L-lysine + [Fe-S] cluster scaffold protein carrying a [4Fe-4S]2+ cluster + 2 S-Adenosyl-L-methionine + 2 Reduced [2Fe-2S] ferredoxin + 8 H+ <=> Dihydrolipoylprotein + [Fe-S] cluster scaffold protein + 2 Hydrogen sulfide + 4 Fe2+ + 2 L-Methionine + 2 5'-Deoxyadenosine + 2 Oxidized [2Fe-2S] ferredoxin (R12424, EC 2.8.1.8). Catalysed by lipoyl synthase: B0E33_26220.

## Cobalamin biosynthesis, anaerobic, uroporphyrinogen III => sirohydrochlorin => cobyrinate a,c-diamide (module M00924, partly present)
1) Uroporphyrinogen III => Precorrin 2. 2 S-Adenosyl-L-methionine + Uroporphyrinogen III <=> 2 S-Adenosyl-L-homocysteine + Precorrin 2 (R03194, EC 2.1.1.107). Catalysed by uroporphyrin-III C-methyltransferase / precorrin-2 dehydrogenase / sirohydrochlorin ferrochelatase: B0E33_07310, B0E33_24385; uroporphyrin-III C-methyltransferase: B0E33_04390, B0E33_29355.
2) Precorrin 2 => Sirohydrochlorin. Precorrin 2 + NAD+ <=> Sirohydrochlorin + NADH + H+ (R03947, EC 1.3.1.76). Catalysed by uroporphyrin-III C-methyltransferase / precorrin-2 dehydrogenase / sirohydrochlorin ferrochelatase: B0E33_07310, B0E33_24385.
3) Sirohydrochlorin => Cobalt-sirohydrochlorin. Sirohydrochlorin + Cobalt ion <=> Cobalt-sirohydrochlorin + 2 H+ (R05807, EC 4.99.1.3). Catalysed by sirohydrochlorin cobaltochelatase: B0E33_04345.
4) Cobalt-sirohydrochlorin => Cobalt-factor III. Cobalt-sirohydrochlorin + S-Adenosyl-L-methionine <=> Cobalt-factor III + S-Adenosyl-L-homocysteine (R05808, EC 2.1.1.151). Catalysed by precorrin-2/cobalt-factor-2 C20-methyltransferase: B0E33_04365.
5) Cobalt-factor III => Cobalt-precorrin 4. S-Adenosyl-L-methionine + Cobalt-factor III + Reduced acceptor <=> S-Adenosyl-L-homocysteine + Cobalt-precorrin 4 + Acceptor (R11580, EC 2.1.1.272). Catalysed by cobalt-precorrin 5A hydrolase / cobalt-factor III methyltransferase / precorrin-3B C17-methyltransferase: B0E33_04370.
6) Cobalt-precorrin 4 => Cobalt-precorrin 5A. Cobalt-precorrin 4 + S-Adenosyl-L-methionine <=> Cobalt-precorrin 5A + S-Adenosyl-L-homocysteine (R05810, EC 2.1.1.271). Catalysed by precorrin-4/cobalt-precorrin-4 C11-methyltransferase: B0E33_04375.
7) Cobalt-precorrin 5A => Cobalt-precorrin 5B. Cobalt-precorrin 5A + H2O <=> Cobalt-precorrin 5B + Acetaldehyde (R07772, EC 3.7.1.12). Catalysed by cobalt-precorrin 5A hydrolase / cobalt-factor III methyltransferase / precorrin-3B C17-methyltransferase: B0E33_04370.
8) Cobalt-precorrin 5B => Cobalt-precorrin 6. Cobalt-precorrin 5B + S-Adenosyl-L-methionine <=> Cobalt-precorrin 6 + S-Adenosyl-L-homocysteine (R07773, EC 2.1.1.195). Catalysed by cobalt-precorrin-5B (C1)-methyltransferase: B0E33_04395.
9) Cobalt-precorrin 6 => Cobalt-dihydro-precorrin 6. Cobalt-precorrin 6 + NADH + H+ <=> Cobalt-dihydro-precorrin 6 + NAD+ (R05812, EC 1.3.1.106). Catalysed by precorrin-6A/cobalt-precorrin-6A reductase: B0E33_04400.
10) Cobalt-dihydro-precorrin 6 => Cobalt-precorrin 7. Cobalt-dihydro-precorrin 6 + S-Adenosyl-L-methionine <=> Cobalt-precorrin 7 + S-Adenosyl-L-homocysteine + CO2 (R07774, EC 2.1.1.196). Catalysed by precorrin-6B C5,15-methyltransferase / cobalt-precorrin-6B C5,C15-methyltransferase: B0E33_04360.
11) Cobalt-precorrin 7 => Cobalt-precorrin 8. Cobalt-precorrin 7 + S-Adenosyl-L-methionine <=> Cobalt-precorrin 8 + S-Adenosyl-L-homocysteine (R07775, EC 2.1.1.289). Catalysed by precorrin-6B C5,15-methyltransferase / cobalt-precorrin-6B C5,C15-methyltransferase: B0E33_04360.
12) Cobalt-precorrin 8 <=> Cobyrinate (R05814, EC 5.4.99.60). Catalysed by precorrin-8X/cobalt-precorrin-8 methylmutase: B0E33_04350.
13) Cobyrinate => Cob(II)yrinate a,c diamide. Cobyrinate + 2 L-Glutamine + 2 ATP + 2 H2O <=> Cob(II)yrinate a,c diamide + 2 L-Glutamate + 2 ADP + 2 Orthophosphate (R05815, EC 6.3.5.11). Catalysed by cobyrinic acid a,c-diamide synthase: B0E33_04385.

## Heme biosynthesis, plants and bacteria, glutamate => heme (module M00121, partly present)
1) L-Glutamate => L-Glutamyl-tRNA(Glu). tRNA(Glu) + L-Glutamate + ATP <=> L-Glutamyl-tRNA(Glu) + Diphosphate + AMP (R05578, EC 6.1.1.17). Catalysed by glutamyl-tRNA synthetase: B0E33_00935, B0E33_25740.
2) L-Glutamyl-tRNA(Glu) => (S)-4-Amino-5-oxopentanoate. Reaction R04109. No gene is listed for this step.
3) (S)-4-Amino-5-oxopentanoate => 5-Aminolevulinate. Reaction R02272. No gene is listed for this step.
4) 5-Aminolevulinate => Porphobilinogen. 2 5-Aminolevulinate <=> Porphobilinogen + 2 H2O (R00036, EC 4.2.1.24). Catalysed by porphobilinogen synthase: B0E33_01845.
5) Porphobilinogen => Hydroxymethylbilane. 4 Porphobilinogen + H2O <=> Hydroxymethylbilane + 4 Ammonia (R00084, EC 2.5.1.61). Catalysed by hydroxymethylbilane synthase: B0E33_14515.
6) Hydroxymethylbilane => Uroporphyrinogen III. Hydroxymethylbilane <=> Uroporphyrinogen III + H2O (R03165, EC 4.2.1.75). Catalysed by uroporphyrinogen-III synthase: B0E33_14520.
7) Uroporphyrinogen III => Coproporphyrinogen III. Uroporphyrinogen III <=> Coproporphyrinogen III + 4 CO2 (R03197, EC 4.1.1.37). Catalysed by uroporphyrinogen decarboxylase: B0E33_12325.
8) Coproporphyrinogen III => Protoporphyrinogen IX. Coproporphyrinogen III + Oxygen <=> Protoporphyrinogen IX + 2 CO2 + 2 H2O (R03220, EC 1.3.3.3). Catalysed by coproporphyrinogen III oxidase: B0E33_19250. Alternatively: Coproporphyrinogen III + 2 S-Adenosyl-L-methionine <=> Protoporphyrinogen IX + 2 CO2 + 2 L-Methionine + 2 5'-Deoxyadenosine (R06895, EC 1.3.98.3). Catalysed by oxygen-independent coproporphyrinogen III oxidase: B0E33_05055.
9) Protoporphyrinogen IX => Protoporphyrin. Protoporphyrinogen IX + 3 Acceptor <=> Protoporphyrin + 3 Reduced acceptor (R12605, EC 1.3.99.-). Catalysed by protoporphyrinogen IX oxidase: B0E33_12330.
10) Protoporphyrin => Heme. Protoporphyrin + Fe2+ <=> Heme + 2 H+ (R00310, EC 4.98.1.1). Catalysed by protoporphyrin/coproporphyrin ferrochelatase: B0E33_15975.

## Cobalamin biosynthesis, cobyrinate a,c-diamide => cobalamin (module M00122, partly present)
1) Cob(II)yrinate a,c diamide => Adenosyl cobyrinate a,c diamide. 2 ATP + 2 Cob(II)yrinate a,c diamide + [Reduced NADPH---hemoprotein reductase] <=> 2 Triphosphate + 2 Adenosyl cobyrinate a,c diamide + [Oxidized NADPH---hemoprotein reductase] (R12184, EC 2.5.1.17). Catalysed by cob(I)alamin adenosyltransferase: B0E33_12590; cob(I)alamin adenosyltransferase: B0E33_27200.
2) Adenosyl cobyrinate a,c diamide => Adenosyl cobyrinate hexaamide. Adenosyl cobyrinate a,c diamide + 4 L-Glutamine + 4 ATP + 4 H2O <=> Adenosyl cobyrinate hexaamide + 4 L-Glutamate + 4 Orthophosphate + 4 ADP (R05225, EC 6.3.5.10). Catalysed by adenosylcobyric acid synthase: B0E33_27190.
3) Adenosyl cobyrinate hexaamide => Adenosyl cobinamide. ATP + Adenosyl cobyrinate hexaamide + (R)-1-Aminopropan-2-ol <=> ADP + Orthophosphate + Adenosyl cobinamide (R07302, EC 6.3.1.10). Catalysed by cobalamin biosynthesis protein CobC: B0E33_27180; adenosylcobinamide-phosphate synthase: B0E33_27185.
4) Adenosyl cobinamide => Adenosyl cobinamide phosphate. Adenosyl cobinamide + ATP <=> Adenosyl cobinamide phosphate + ADP (R05221, EC 2.7.1.156). Catalysed by adenosylcobinamide kinase / adenosylcobinamide-phosphate guanylyltransferase: B0E33_27215. Alternatively: Adenosyl cobinamide + GTP <=> Adenosyl cobinamide phosphate + GDP (R06558, EC 2.7.1.156). Catalysed by adenosylcobinamide kinase / adenosylcobinamide-phosphate guanylyltransferase: B0E33_27215.
- Alternative to steps 3-4: Adenosyl cobyrinate hexaamide => Adenosyl cobinamide phosphate. Adenosyl cobyrinate hexaamide + D-1-Aminopropan-2-ol O-phosphate + ATP <=> Adenosyl cobinamide phosphate + ADP + Orthophosphate (R06529, EC 6.3.1.10). Catalysed by cobalamin biosynthesis protein CobC: B0E33_27180; adenosylcobinamide-phosphate synthase: B0E33_27185.
5) Adenosyl cobinamide phosphate => Adenosine-GDP-cobinamide. Adenosyl cobinamide phosphate + GTP <=> Adenosine-GDP-cobinamide + Diphosphate (R05222, EC 2.7.7.62). Catalysed by adenosylcobinamide kinase / adenosylcobinamide-phosphate guanylyltransferase: B0E33_27215.
6) New starting compound: Dimethylbenzimidazole => N1-(5-Phospho-alpha-D-ribosyl)-5,6-dimethylbenzimidazole. Nicotinate D-ribonucleotide + Dimethylbenzimidazole <=> Nicotinate + N1-(5-Phospho-alpha-D-ribosyl)-5,6-dimethylbenzimidazole + H+ (R04148, EC 2.4.2.21). Catalysed by nicotinate-nucleotide--dimethylbenzimidazole phosphoribosyltransferase: B0E33_28275.
7) N1-(5-Phospho-alpha-D-ribosyl)-5,6-dimethylbenzimidazole => alpha-Ribazole. Reaction R04594. No gene is listed for this step.
8) Adenosine-GDP-cobinamide + alpha-Ribazole => Cobamide coenzyme. Cobamide coenzyme + GMP <=> Adenosine-GDP-cobinamide + alpha-Ribazole (R05223, EC 2.7.8.26). Catalysed by adenosylcobinamide-GDP ribazoletransferase: B0E33_28280.

## Pimeloyl-ACP biosynthesis, BioC-BioH pathway, malonyl-ACP => pimeloyl-ACP (module M00572, partly present)
1) Malonyl-[acyl-carrier protein] => Malonyl-[acp] methyl ester. Reaction R09543. No gene is listed for this step.
2) Malonyl-[acp] methyl ester => 3-Ketoglutaryl-[acp] methyl ester. Malonyl-[acp] methyl ester + Malonyl-[acyl-carrier protein] <=> 3-Ketoglutaryl-[acp] methyl ester + CO2 + Acyl-carrier protein (R10115, EC 2.3.1.179, 2.3.1.41). Catalysed by 3-oxoacyl-[acyl-carrier-protein] synthase I: B0E33_12275; 3-oxoacyl-[acyl-carrier-protein] synthase II: B0E33_00655, B0E33_03680.
3) 3-Ketoglutaryl-[acp] methyl ester => 3-Hydroxyglutaryl-[acp] methyl ester. 3-Ketoglutaryl-[acp] methyl ester + NADPH + H+ <=> 3-Hydroxyglutaryl-[acp] methyl ester + NADP+ (R10116, EC 1.1.1.100). Catalysed by 3-oxoacyl-[acyl-carrier protein] reductase: B0E33_00665, fabG (B0E33_02405), B0E33_02770, B0E33_21970, B0E33_30175.
4) 3-Hydroxyglutaryl-[acp] methyl ester => Enoylglutaryl-[acp] methyl ester. 3-Hydroxyglutaryl-[acp] methyl ester <=> Enoylglutaryl-[acp] methyl ester + H2O (R10117, EC 4.2.1.59). Catalysed by 3-hydroxyacyl-[acyl-carrier-protein] dehydratase: B0E33_25695.
5) Enoylglutaryl-[acp] methyl ester => Glutaryl-[acp] methyl ester. Enoylglutaryl-[acp] methyl ester + NADPH + H+ <=> Glutaryl-[acp] methyl ester + NADP+ (R10118, EC 1.3.1.10). Catalysed by enoyl-[acyl-carrier protein] reductase I: B0E33_03740, B0E33_05670, B0E33_07285, B0E33_12280.
6) Glutaryl-[acp] methyl ester => 3-Ketopimeloyl-[acp] methyl ester. Glutaryl-[acp] methyl ester + Malonyl-[acyl-carrier protein] <=> 3-Ketopimeloyl-[acp] methyl ester + CO2 + Acyl-carrier protein (R10119, EC 2.3.1.179, 2.3.1.41). Catalysed by 3-oxoacyl-[acyl-carrier-protein] synthase I: B0E33_12275; 3-oxoacyl-[acyl-carrier-protein] synthase II: B0E33_00655, B0E33_03680.
7) 3-Ketopimeloyl-[acp] methyl ester => 3-Hydroxypimeloyl-[acp] methyl ester. 3-Ketopimeloyl-[acp] methyl ester + NADPH + H+ <=> 3-Hydroxypimeloyl-[acp] methyl ester + NADP+ (R10120, EC 1.1.1.100). Catalysed by 3-oxoacyl-[acyl-carrier protein] reductase: B0E33_00665, fabG, B0E33_02770, B0E33_21970, B0E33_30175.
8) 3-Hydroxypimeloyl-[acp] methyl ester => Enoylpimeloyl-[acp] methyl ester. 3-Hydroxypimeloyl-[acp] methyl ester <=> Enoylpimeloyl-[acp] methyl ester + H2O (R10121, EC 4.2.1.59). Catalysed by 3-hydroxyacyl-[acyl-carrier-protein] dehydratase: B0E33_25695.
9) Enoylpimeloyl-[acp] methyl ester => Pimeloyl-[acyl-carrier protein] methyl ester. Enoylpimeloyl-[acp] methyl ester + NADPH + H+ <=> Pimeloyl-[acyl-carrier protein] methyl ester + NADP+ (R10122, EC 1.3.1.10). Catalysed by enoyl-[acyl-carrier protein] reductase I: B0E33_03740, B0E33_05670, B0E33_07285, B0E33_12280.
10) Pimeloyl-[acyl-carrier protein] methyl ester => Pimeloyl-[acyl-carrier protein]. Pimeloyl-[acyl-carrier protein] methyl ester + H2O <=> Pimeloyl-[acyl-carrier protein] + Methanol (R09725, EC 3.1.1.85). Catalysed by pimeloyl-[acyl-carrier protein] methyl ester esterase: B0E33_17090.

## Cobalamin biosynthesis, aerobic, uroporphyrinogen III => precorrin 2 => cobyrinate a,c-diamide (module M00925, partly present)
1) Uroporphyrinogen III => Precorrin 2. Reaction R03194 (B0E33_07310, B0E33_24385, B0E33_04390, B0E33_29355), as in step 1 of module M00924.
2) Precorrin 2 => Precorrin 3A. S-Adenosyl-L-methionine + Precorrin 2 <=> S-Adenosyl-L-homocysteine + Precorrin 3A + H+ (R03948, EC 2.1.1.130). Catalysed by precorrin-2/cobalt-factor-2 C20-methyltransferase: B0E33_04365.
3) Precorrin 3A => Precorrin 3B. Reaction R05217. No gene is listed for this step.
4) Precorrin 3B => Precorrin 4. S-Adenosyl-L-methionine + Precorrin 3B <=> S-Adenosyl-L-homocysteine + Precorrin 4 (R05180, EC 2.1.1.131). Catalysed by cobalt-precorrin 5A hydrolase / cobalt-factor III methyltransferase / precorrin-3B C17-methyltransferase: B0E33_04370.
5) Precorrin 4 => Precorrin 5. S-Adenosyl-L-methionine + Precorrin 4 <=> S-Adenosyl-L-homocysteine + Precorrin 5 (R05181, EC 2.1.1.133). Catalysed by precorrin-4/cobalt-precorrin-4 C11-methyltransferase: B0E33_04375.
6) Precorrin 5 => Precorrin 6X. Reaction R05219. No gene is listed for this step.
7) Precorrin 6X => Precorrin 6Y. Precorrin 6Y + NADP+ <=> Precorrin 6X + NADPH + H+ (R05150, EC 1.3.1.54). Catalysed by precorrin-6A/cobalt-precorrin-6A reductase: B0E33_04400.
8) Precorrin 6Y => Precorrin 8X. 2 S-Adenosyl-L-methionine + Precorrin 6Y <=> 2 S-Adenosyl-L-homocysteine + Precorrin 8X + CO2 (R05149, EC 2.1.1.132). Catalysed by precorrin-6B C5,15-methyltransferase / cobalt-precorrin-6B C5,C15-methyltransferase: B0E33_04360.
9) Precorrin 8X <=> Hydrogenobyrinate (R05177, EC 5.4.99.61). Catalysed by precorrin-8X/cobalt-precorrin-8 methylmutase: B0E33_04350.
10) Hydrogenobyrinate => Hydrogenobyrinate a,c diamide. Hydrogenobyrinate + 2 L-Glutamine + 2 ATP + 2 H2O <=> Hydrogenobyrinate a,c diamide + 2 Orthophosphate + 2 L-Glutamate + 2 ADP (R05224, EC 6.3.5.9). Catalysed by cobyrinic acid a,c-diamide synthase: B0E33_04385.
11) Hydrogenobyrinate a,c diamide => Cob(II)yrinate a,c diamide. Hydrogenobyrinate a,c diamide + Cobalt ion + ATP + H2O <=> Cob(II)yrinate a,c diamide + Orthophosphate + ADP + H+ (R05227, EC 6.6.1.2). Catalysed by cobaltochelatase CobN: B0E33_27205; cobaltochelatase CobS: B0E33_14045; cobaltochelatase CobT: B0E33_14050.

## Riboflavin biosynthesis, plants and bacteria, GTP => riboflavin/FMN/FAD (module M00125, partly present)
1) GTP => 2,5-Diamino-6-(5-phospho-D-ribosylamino)pyrimidin-4(3H)-one. GTP + 4 H2O <=> Formate + 2,5-Diamino-6-(5-phospho-D-ribosylamino)pyrimidin-4(3H)-one + 2 Orthophosphate (R00425, EC 3.5.4.25). Catalysed by 3,4-dihydroxy 2-butanone 4-phosphate synthase / GTP cyclohydrolase II: B0E33_05630.
